Reactions with no subsystem in an organism or community that the file does not name
Subsystem of Model Exported from COBRA Toolbox (emilpaulitz/PCM), a genome-scale metabolic model of an organism or community that the file does not name. It holds 88 reactions and 168 genes.

1. glutathione:NAD+ oxidoreductase, EC 1.8.1.7
   Nicotinamide adenine dinucleotide + 2 Glutathione <=> Nicotinamide adenine dinucleotide - reduced + H+, proton + Glutathione disulfide  (chloroplast)
   Genes: LOC109834509

2. GTP:pyruvate 2-O-phosphotransferase, EC 2.7.1.40
   Guanosine diphosphate + Phosphoenolpyruvate + H+, proton => Pyruvate + Guanosine triphosphate  (chloroplast)
   Genes: (At1g32440 and lcl_NC_033796.1_prot_XP_020256147.1_847) or (lcl_NC_033796.1_prot_XP_020256147.1_847 and At5g52920)

3. pyruvate:[dihydrolipoyllysine-residue acetyltransferase]-lipoyllysine 2-oxidoreductase (decarboxylating, acceptor-acetylating), EC 1.2.4.1
   Pyruvate + H+, proton + Enzyme N6-(lipoyl)lysine => CO2, carbon dioxide + (R)-N6-(S8-acetyldihydrolipoyl)-L-lysine residue  (chloroplast)
   Genes: lcl_NC_033801.1_prot_XP_020277201.1_3567

4. formate:NADP+ oxidoreductase, EC 1.17.1.10
   Nicotinamide adenine dinucleotide phosphate + Formate <=> Nicotinamide adenine dinucleotide phosphate - reduced + CO2, carbon dioxide  (chloroplast)
   Genes: lcl_NC_033798.1_prot_XP_020265088.1_3387 or lcl_NC_033798.1_prot_XP_020265089.1_3388 or lcl_NC_033798.1_prot_XP_020265090.1_3389
   Note: Evidence and GPR from Uniprot or BRENDA

5. CTP:pyruvate 2-O-phosphotransferase, EC 2.7.1.40
   Phosphoenolpyruvate + H+, proton + CDP => Pyruvate + Cytidine triphosphate  (chloroplast)
   Genes: (At1g32440 and lcl_NC_033796.1_prot_XP_020256147.1_847) or (lcl_NC_033796.1_prot_XP_020256147.1_847 and At5g52920)

6. CTP:D-fructose-6-phosphate 1-phosphotransferase, EC 2.7.1.11
   Cytidine triphosphate + H+, proton + D-Fructose 6-phosphate => CDP + Fructose 1,6-bisphosphate  (chloroplast)
   Genes: lcl_NC_033801.1_prot_XP_020242544.1_456

7. UTP:pyruvate 2-O-phosphotransferase, EC 2.7.1.40
   Uridine diphosphate + Phosphoenolpyruvate + H+, proton => Pyruvate + Uridine triphosphate  (chloroplast)
   Genes: (At1g32440 and lcl_NC_033796.1_prot_XP_020256147.1_847) or (lcl_NC_033796.1_prot_XP_020256147.1_847 and At5g52920)

8. UTP:D-fructose-6-phosphate 1-phosphotransferase, EC 2.7.1.11
   Uridine triphosphate + H+, proton + D-Fructose 6-phosphate => Uridine diphosphate + Fructose 1,6-bisphosphate  (chloroplast)
   Genes: lcl_NC_033801.1_prot_XP_020242544.1_456

9. ITP:pyruvate 2-O-phosphotransferase, EC 2.7.1.40
   Phosphoenolpyruvate + 2 H+, proton + IDP => Pyruvate + ITP  (chloroplast)
   Genes: (At1g32440 and lcl_NC_033796.1_prot_XP_020256147.1_847) or (lcl_NC_033796.1_prot_XP_020256147.1_847 and At5g52920)

10. ITP:D-fructose-6-phosphate 1-phosphotransferase, EC 2.7.1.11
   ITP + D-Fructose 6-phosphate => IDP + Fructose 1,6-bisphosphate  (chloroplast)
   Genes: lcl_NC_033801.1_prot_XP_020242544.1_456

11. dATP:pyruvate 2-O-phosphotransferase, EC 2.7.1.40
   Phosphoenolpyruvate + H+, proton + dADP => Pyruvate + dATP  (chloroplast)
   Genes: (At1g32440 and lcl_NC_033796.1_prot_XP_020256147.1_847) or (lcl_NC_033796.1_prot_XP_020256147.1_847 and At5g52920)

12. 5,10-Methenyltetrahydrofolate 5-hydrolase (decyclizing), EC 3.5.4.9
   H2O, water + 5,10-Methenyltetrahydrofolate <=> H+, proton + 10-Formyltetrahydrofolate  (chloroplast)
   Genes: LOC109826823

13. beta-D-Glucose 6-phosphate ketol-isomerase, EC 5.3.1.9
   2 H+, proton + beta-D-glucose 6-phosphate <=> D-Fructose 6-phosphate  (chloroplast)
   Genes: LOC109832829 or lcl_NC_033796.1_prot_XP_020255859.1_494

14. L-glutamate:ferredoxin oxidoreductase (deaminating), EC 1.4.7.1
   Ammonia + alpha-Ketoglutarate, 2-Oxoglutarate + 2 H+, proton + 2 Reduced ferredoxin => H2O, water + Glutamate + 2 Oxidized ferredoxin  (chloroplast)
   Genes: LOC109840747 or lcl_NC_033798.1_prot_XP_020265088.1_3387 or lcl_NC_033798.1_prot_XP_020265089.1_3388 or lcl_NC_033798.1_prot_XP_020265090.1_3389

15. adenosine-3',5'-bisphosphate 3'-phosphohydrolase, EC 3.1.3.7, 3.1.3.97
   H2O, water + Adenosine 3',5'-bisphosphate => Orthophosphate + Adenosine 5-monophosphate + 4 H+, proton  (chloroplast)
   Genes: LOC109824316
   Note: Imported from aragem model, gpr from Uniprot

16. ATP:HCO3- phosphotransferase, EC 6.3.5.5
   Adenosine 5-triphosphate + 2 H+, proton + Bicarbonate => Adenosine 5-diphosphate + Carboxyphosphate  (chloroplast)
   Genes: lcl_NC_033796.1_prot_XP_020257514.1_2606

17. ADP:D-ribose-5-phosphate adenylyltransferase, EC 2.7.7.35
   Adenosine 5-diphosphate + 3 H+, proton + D-Ribose 5-phosphate => Orthophosphate + ADP-ribose  (chloroplast)
   Genes: unknown gene
   Note: Evidence and GPR from Uniprot or BRENDA

18. ADP aminohydrolase, EC 3.5.4.17, 3.5.4.7
   H2O, water + Adenosine 5-diphosphate + 4 H+, proton => Ammonia + IDP  (chloroplast)
   Genes: Potri.006G102000 or Potri.016G119300
   Note: Evidence and GPR from Uniprot or BRENDA

19. R10949, EC 6.3.5.5
   Ammonia + Carboxyphosphate => Orthophosphate + 3 H+, proton + Carbamate  (chloroplast)
   Genes: lcl_NC_033796.1_prot_XP_020257514.1_2606

20. adomet-dependent methyltransferase, EC 2.1.1.-
   S-Adenosylmethionine + Tetrahydropteroyltri-L-glutamate <=> Adenosylhomocysteine + H+, proton + 5-Methyltetrahydropteroyltri-L-glutamate  (chloroplast)
   Note: see doi.org/10.1074/jbc.M313250200

21. Dihydrolipoamide:NAD+ oxidoreductase, EC 1.8.1.4
   Nicotinamide adenine dinucleotide + Dihydrolipoamide <=> Nicotinamide adenine dinucleotide - reduced + H+, proton + Lipoamide  (chloroplast)
   Genes: (lcl_NC_033795.1_prot_XP_020254367.1_2672 or lcl_NC_033800.1_prot_XP_020273756.1_1392 or lcl_NC_033800.1_prot_XP_020273757.1_1393) and AT2G35370 and lcl_NC_033801.1_prot_XP_020244069.1_672 and AT1G11860

22. dGTP:pyruvate 2-O-phosphotransferase, EC 2.7.1.40
   Phosphoenolpyruvate + 2 H+, proton + dGDP => Pyruvate + dGTP  (chloroplast)
   Genes: (At1g32440 and lcl_NC_033796.1_prot_XP_020256147.1_847) or (lcl_NC_033796.1_prot_XP_020256147.1_847 and At5g52920)

23. D-O-Phosphoserine phosphohydrolase, EC 3.1.3.3
   H2O, water + O-Phospho-D-serine <=> Orthophosphate + 2 H+, proton + D-Serine  (chloroplast)
   Genes: LOC109834086

24. Formyl-L-methionyl peptide amidohydrolase, EC 3.5.1.88
   H2O, water + Formyl-L-methionyl peptide <=> Formate + H+, proton + Methionyl peptide  (chloroplast)
   Genes: LOC109820901

25. ATP:5-fluorouridine 5'-phosphotransferase, EC 2.7.1.48
   Adenosine 5-triphosphate + H+, proton + 5-Fluorouridine => Adenosine 5-diphosphate + 5-Fluorouridine monophosphate  (chloroplast)
   Genes: lcl_NC_033797.1_prot_XP_020260944.1_1670 or lcl_NC_033797.1_prot_XP_020260945.1_1669 or lcl_NC_033797.1_prot_XP_020260946.1_1668 or lcl_NC_033797.1_prot_XP_020260948.1_1667
   Note: Imported from aragem model, gpr from Uniprot

26. ATP:D-fructose 6-phosphotransferase, EC 2.7.1.1, 2.7.1.4
   Adenosine 5-triphosphate + H+, proton + D-Fructose => Adenosine 5-diphosphate + D-Fructose 6-phosphate  (chloroplast)
   Genes: lcl_NC_033799.1_prot_XP_020270245.1_1884
   Note: Imported from aragem model, gpr from Uniprot

27. NADPH:oxidized-thioredoxin oxidoreductase, EC 1.8.1.9
   Nicotinamide adenine dinucleotide phosphate - reduced + H+, proton + Thioredoxin disulfide => Nicotinamide adenine dinucleotide phosphate + Thioredoxin  (chloroplast)
   Genes: lcl_NC_033798.1_prot_XP_020268373.1_10

28. O3-acetyl-L-serine:thiosulfate 2-amino-2-carboxyethyltransferase (reducing, L-cysteine-forming);, EC 2.5.1.47
   O-Acetyl-L-serine + Thiosulfate + Thioredoxin <=> Acetate + 2 H+, proton + Sulfite + Cysteine + Thioredoxin disulfide  (chloroplast)
   Genes: LOC109830211 or LOC109830677 or lcl_NC_033795.1_prot_XP_020252994.1_761

29. protein N6-(dihydrolipoyl)lysine:NAD+ oxidoreductase, EC 1.8.1.4
   Nicotinamide adenine dinucleotide + [Protein]-N6-[(R)-dihydrolipoyl]-L-lysine <=> Nicotinamide adenine dinucleotide - reduced + H+, proton + Protein N6-(lipoyl)lysine  (chloroplast)
   Genes: (lcl_NC_033795.1_prot_XP_020254367.1_2672 or lcl_NC_033800.1_prot_XP_020273756.1_1392 or lcl_NC_033800.1_prot_XP_020273757.1_1393) and AT2G35370 and lcl_NC_033801.1_prot_XP_020244069.1_672 and AT1G11860

30. ferredoxin:thioredoxin disulfide oxidoreductase, EC 1.8.7.2
   2 H+, proton + 2 Reduced ferredoxin + Thioredoxin disulfide => 2 Oxidized ferredoxin + Thioredoxin  (chloroplast)
   Genes: lcl_NC_033796.1_prot_XP_020259380.1_3976

31. R12690, EC 2.8.1.2
   [Protein]-S-sulfanyl-L-cysteine + Thioredoxin => H+, proton + Hydrosulfide + [Protein]-L-cysteine + Thioredoxin disulfide  (chloroplast)
   Genes: LOC109833087
   Note: Evidence and GPR from Uniprot or BRENDA

32. magnesium-protoporphyrin-IX 13-monomethyl ester,NADPH:oxygen oxidoreductase (hydroxylating), EC 1.14.13.81
   3 Nicotinamide adenine dinucleotide phosphate - reduced + 3 O2, oxygen + 2 H+, proton + Magnesium protoporphyrin monomethyl ester => 5 H2O, water + 3 Nicotinamide adenine dinucleotide phosphate + Divinylprotochlorophyllide  (chloroplast)
   Genes: lcl_NC_033800.1_prot_XP_020273968.1_2069
   Note: Imported from aragem model, gpr from Uniprot

33. L-histidinol:NAD+ oxidoreductase, EC 1.1.1.23
   H2O, water + 2 Nicotinamide adenine dinucleotide + L-histidinol => 2 Nicotinamide adenine dinucleotide - reduced + 2 H+, proton + L-Histidine  (chloroplast)
   Genes: LOC109850157 or lcl_NC_033794.1_prot_XP_020253015.1_3883 or lcl_NC_033800.1_prot_XP_020275684.1_4084 or lcl_NC_033800.1_prot_XP_020275685.1_4085 or lcl_NC_033800.1_prot_XP_020275686.1_4086 or lcl_NC_033800.1_prot_XP_020275687.1_4087 or lcl_NC_033800.1_prot_XP_020275688.1_4088 or lcl_NC_033800.1_prot_XP_020275689.1_4089
   Note: Imported from aragem model, gpr from Uniprot

34. 5,6-dihydro-5-fluorouracil:NADP+ 5-oxidoreductase, EC 1.3.1.2
   Nicotinamide adenine dinucleotide phosphate - reduced + H+, proton + 5-FU <=> Nicotinamide adenine dinucleotide phosphate + 5,6-Dihydro-5-fluorouracil  (chloroplast)
   Genes: lcl_NC_033802.1_prot_XP_020245986.1_1578

35. 4-hydroxy-2,5-dimethylfuran-3(2H)-one:NADP+ oxidoreductase, EC 1.3.1.105
   Nicotinamide adenine dinucleotide phosphate + 4-Hydroxy-2,5-dimethylfuran-3(2H)-one <=> Nicotinamide adenine dinucleotide phosphate - reduced + H+, proton + 4-Hydroxy-5-methyl-2-methylenefuran-3(2H)-one  (chloroplast)
   Genes: lcl_NC_033794.1_prot_XP_020255781.1_3928

36. phenethylamine:oxygen oxidoreductase (deaminating), EC 1.4.3.21, 1.4.3.4
   H2O, water + O2, oxygen + H+, proton + Phenethylamine => Ammonia + Hydrogen peroxide + Phenylacetaldehyde  (chloroplast)
   Genes: lcl_NC_033798.1_prot_XP_020268437.1_1872 or rbcL_GeneID:33018184_ribulose_1
   Note: Evidence and GPR from Uniprot or BRENDA

37. N,N-dimethylaniline,NADPH:oxygen oxidoreductase (N-oxide-forming), EC 1.14.13.8
   Nicotinamide adenine dinucleotide phosphate - reduced + O2, oxygen + H+, proton + N,N-Dimethylaniline => H2O, water + Nicotinamide adenine dinucleotide phosphate + N,N-Dimethylaniline N-oxide  (chloroplast)
   Genes: lcl_NC_033794.1_prot_XP_020244122.1_1632 or lcl_NC_033798.1_prot_XP_020265088.1_3387 or lcl_NC_033798.1_prot_XP_020265089.1_3388 or lcl_NC_033798.1_prot_XP_020265090.1_3389
   Note: Evidence and GPR from Uniprot or BRENDA

38. rxn03005, EC 2.1.2.2
   H2O, water + 5,10-Methenyltetrahydrofolate + 5-phosphoribosylglycineamide => 2 H+, proton + 5,6,7,8-Tetrahydrofolate + 5-phosphoribosyl-formylglycinamide  (chloroplast)
   Genes: LOC109846697
   Note: Imported from aragem model, gpr from Uniprot

39. 3-methylbutanol:NAD(P) oxidoreductase, EC 1.1.1.265
   Nicotinamide adenine dinucleotide + 3-Methylbutanol <=> Nicotinamide adenine dinucleotide - reduced + H+, proton + 3-Methylbutanal  (chloroplast)
   Genes: lcl_NC_033795.1_prot_XP_020254632.1_2211 or lcl_NC_033801.1_prot_XP_020242255.1_3461 or lcl_NC_033802.1_prot_XP_020246768.1_475
   Note: Evidence and GPR from Uniprot or BRENDA

40. diamine oxidase, EC 1.4.3.21
   H2O, water + O2, oxygen + H+, proton + Cadaverine => Ammonia + Hydrogen peroxide + 5-Aminopentanal  (chloroplast)
   Genes: lcl_NC_033798.1_prot_XP_020268437.1_1872 or rbcL_GeneID:33018184_ribulose_1
   Note: Evidence and GPR from Uniprot or BRENDA

41. phenylpyruvate:oxygen oxidoreductase (hydroxylating,decarboxylating), EC 1.13.11.27
   O2, oxygen + H+, proton + Phenylpyruvate => CO2, carbon dioxide + 2-Hydroxyphenylacetate  (chloroplast)
   Genes: GRMZM2G081268_T02.CDS or GRMZM2G081268_T01.CDS or GRMZM2G076006_T02.CDS or GRMZM2G081268_T03.CDS or GRMZM2G076006_T01.CDS or GRMZM2G076006_T03.CDS or GRMZM2G088396_T01.CDS or GRMZM2G181192_T03.CDS or GRMZM2G181192_T02.CDS or GRMZM2G181192_T01.CDS or GRMZM2G310172_T01.CDS or GRMZM2G374213_T01.CDS
   Note: Evidence and GPR from Uniprot or BRENDA

42. L-glutamine:phenylpyruvate aminotransferase, EC 2.6.1.64
   Glutamine + H+, proton + Phenylpyruvate <=> Phenylalanine + 2-Oxoglutaramate  (chloroplast)
   Genes: unknown gene
   Note: Evidence and GPR from Uniprot or BRENDA

43. phenylpyruvate keto-enol-isomerase, EC 5.3.2.1
   H+, proton + Phenylpyruvate <=> 2-Hydroxy-3-phenylpropenoate  (chloroplast)
   Genes: Potri.T092400 or Potri.016G127300 or Potri.016G126700 or Potri.006G104500 or Potri.006G104800 or Potri.T091800 or Potri.006G104600 or Potri.016G126600 or Potri.T091950 or Potri.T091700 or Potri.006G075100 or Potri.016G126500 or Potri.018G142000 or Potri.016G126800
   Note: Evidence and GPR from Uniprot or BRENDA

44. D-amino-acid:oxygen oxidoreductase (deaminating), EC 1.4.3.3
   H2O, water + O2, oxygen + H+, proton + D-Amino acid => Ammonia + Hydrogen peroxide + 2-Oxo acid  (chloroplast)
   Genes: Potri.005G060500 or Potri.003G041100
   Note: Evidence and GPR from Uniprot or BRENDA

45. cinnamyl-alcohol:NADP+ oxidoreductase, EC 1.1.1.195
   Nicotinamide adenine dinucleotide phosphate - reduced + H+, proton + Cinnamaldehyde <=> Nicotinamide adenine dinucleotide phosphate + Cinnamyl alcohol  (chloroplast)
   Genes: Potri.005G243700 or Potri.016G078300 or Potri.009G063400 or Potri.009G057700 or Potri.009G057800 or Potri.001G256400 or Potri.009G057500 or Potri.T161300 or Potri.016G023300 or Potri.009G063300 or Potri.T149300 or Potri.006G199100 or Potri.007G049200 or Potri.001G300000 or Potri.016G065300 or Potri.006G024250 or Potri.009G062800 or Potri.001G268600 or Potri.009G052000 or Potri.009G095800 or Potri.009G057600 or Potri.009G063100 or Potri.009G062901
   Note: Evidence and GPR from Uniprot or BRENDA

46. glutathione: 5-HPETE oxidoreductase, EC 1.11.1.12
   2 Glutathione + 5(S)-HPETE <=> H2O, water + Glutathione disulfide + 5(S)-HETE  (chloroplast)
   Genes: LOC109843758

47. glutathione: 15-HPETE oxidoreductase, EC 1.11.1.12
   2 Glutathione + 15(S)-HPETE <=> H2O, water + Glutathione disulfide + (15S)-15-Hydroxy-5,8,11-cis-13-trans-eicosatetraenoate  (chloroplast)
   Genes: LOC109843758

48. sucrose alpha-glucohydrolase, EC 3.2.1.20, 3.2.1.26, 3.2.1.48
   H2O, water + Sucrose => alpha-D-Glucose + beta-D-Fructose  (chloroplast)
   Genes: lcl_NC_033795.1_prot_XP_020253275.1_1131 or lcl_NC_033795.1_prot_XP_020253276.1_1132 or lcl_NC_033795.1_prot_XP_020253277.1_1133
   Note: Imported from aragem model, gpr from Uniprot

49. NADH phosphohydrolase, EC 3.6.1.22
   H2O, water + Nicotinamide adenine dinucleotide - reduced => Adenosine 5-monophosphate + NMNH  (chloroplast)
   Genes: LOC109844647
   Note: Imported from aragem model, gpr from Uniprot

50. cyanoglycoside glucohydrolase, EC 3.2.1.21
   H2O, water + Cyanoglycoside => Glucose + Cyanohydrin  (chloroplast)
   Genes: LOC109823676 or LOC109824664 or LOC109830519
   Note: Imported from aragem model, gpr from Uniprot

51. 2-alpha-L-fucopyranosyl-beta-D-galactoside fucohydrolase, EC 3.2.1.63
   H2O, water + Methyl-2-alpha-L-fucopyranosyl-beta-D-galactoside => L-Fucose + Methyl beta-D-galactoside  (chloroplast)
   Genes: Potri.001G299000 or Potri.009G093500 or Potri.001G298900 or Potri.009G093800 or Potri.009G093900
   Note: Evidence and GPR from Uniprot or BRENDA

52. sugar-phosphate phosphohydrolase, EC 3.1.3.23
   H2O, water + Sugar phosphate => Orthophosphate + Sugar  (chloroplast)
   Genes: Potri.015G088500 or Potri.018G057500
   Note: Evidence and GPR from Uniprot or BRENDA

53. O-acetyl-ADP-D-ribose carboxylesterase, EC 3.1.1.106
   H2O, water + O-Acetyl-ADP-ribose => Acetate + H+, proton + ADP-ribose  (chloroplast)
   Genes: Potri.013G092700
   Note: Evidence and GPR from Uniprot or BRENDA

54. fatty acylamide amidohydrolase, EC 3.5.1.99
   H2O, water + Anandamide => Arachidonate + Ethanolamine  (chloroplast)
   Genes: Potri.001G285900 or Potri.005G070300 or Potri.007G098600
   Note: Evidence and GPR from Uniprot or BRENDA

55. L-cysteine:sulfur-acceptor sulfurtransferase, EC 2.8.1.7
   Cysteine + [Protein]-L-cysteine <=> L-Alanine + [Protein]-S-sulfanyl-L-cysteine  (chloroplast)
   Genes: LOC109819714

56. [enzyme]-S-sulfanylcysteine:sulfur-acceptor sulfurtransferase, EC 2.8.1.7
   [Protein]-L-cysteine + [Enzyme]-S-sulfanylcysteine <=> [Enzyme]-cysteine + [Protein]-S-sulfanyl-L-cysteine  (chloroplast)
   Genes: LOC109819714

57. R12689, EC 2.8.1.2
   Mercaptopyruvate + [Protein]-L-cysteine => Pyruvate + H+, proton + [Protein]-S-sulfanyl-L-cysteine  (chloroplast)
   Genes: LOC109833087
   Note: Evidence and GPR from Uniprot or BRENDA

58. dihydrosanguinarine:NAD+ oxidoreductase, EC 1.3.1.107
   Nicotinamide adenine dinucleotide + Dihydrosanguinarine <=> Nicotinamide adenine dinucleotide - reduced + Sanguinarine  (chloroplast)
   Genes: LOC109842996

59. dihydrosanguinarine:NADP+ oxidoreductase, EC 1.3.1.107
   Nicotinamide adenine dinucleotide phosphate + Dihydrosanguinarine <=> Nicotinamide adenine dinucleotide phosphate - reduced + Sanguinarine  (chloroplast)
   Genes: LOC109842996

60. dihydrochelirubine:NAD+ oxidoreductase, EC 1.3.1.107
   Nicotinamide adenine dinucleotide + Dihydrochelirubine <=> Nicotinamide adenine dinucleotide - reduced + Chelirubine  (chloroplast)
   Genes: LOC109842996

61. dihydrochelirubine:NADP+ oxidoreductase, EC 1.3.1.107
   Nicotinamide adenine dinucleotide phosphate + Dihydrochelirubine <=> Nicotinamide adenine dinucleotide phosphate - reduced + Chelirubine  (chloroplast)
   Genes: LOC109842996

62. rxn03567, EC 1.3.1.-
   Nicotinamide adenine dinucleotide + cis-2,3-Dihydrodiol 1,1,1-trichloro-2,2-bis(4'-chlorophenyl)ethane => Nicotinamide adenine dinucleotide - reduced + H+, proton + 2,3-Dihydroxy-1,1,1-trichloro-2,2-bis(4'-chlorophenyl)ethane  (chloroplast)
   Genes: lcl_NC_033795.1_prot_XP_020254478.1_1983 or lcl_NC_033802.1_prot_XP_020245986.1_1578
   Note: Imported from aragem model, gpr from Uniprot

63. rxn03568, EC 1.3.1.-
   Nicotinamide adenine dinucleotide phosphate + cis-2,3-Dihydrodiol 1,1,1-trichloro-2,2-bis(4'-chlorophenyl)ethane => Nicotinamide adenine dinucleotide phosphate - reduced + H+, proton + 2,3-Dihydroxy-1,1,1-trichloro-2,2-bis(4'-chlorophenyl)ethane  (chloroplast)
   Genes: lcl_NC_033795.1_prot_XP_020254478.1_1983 or lcl_NC_033802.1_prot_XP_020245986.1_1578
   Note: Imported from aragem model, gpr from Uniprot

64. geranylgeranyl-diphosphate:geranylgeranyl-diphosphate geranylgeranyltransferase, EC 2.5.1.32
   2 Geranylgeranyl_diphosphate => 2 Diphosphate, Pyrophosphate + all-trans-Phytoene  (chloroplast)
   Note: Imported from aragem model, gpr from Uniprot

65. sedoheptulose-7-phosphate:D-glyceraldehyde-3-phosphate glycolaldehydetransferase;, EC 2.2.1.1
   D-Ribose 5-phosphate + Aminofructose 6-phosphate <=> Sedoheptulose 7-phosphate + Iminoerythrose 4-phosphate  (chloroplast)
   Genes: lcl_NC_033797.1_prot_XP_020260770.1_1429 or lcl_NC_033800.1_prot_XP_020272032.1_3276 or lcl_NC_033803.1_prot_XP_020247525.1_183 or lcl_NC_033803.1_prot_XP_020247526.1_182

66. ATP:Sedoheptulose 7-phosphate 1-phosphotransferase, EC 2.7.1.11
   Adenosine 5-triphosphate + Sedoheptulose 7-phosphate => Adenosine 5-diphosphate + H+, proton + Sedoheptulose 1,7-bisphosphate  (chloroplast)
   Genes: lcl_NC_033801.1_prot_XP_020242544.1_456

67. rxn07054, EC 4.3.1.17, 4.3.1.18, 4.3.1.19, 4.3.1.20
   alpha-Amino acid => Ammonia + 2-Oxo acid  (chloroplast)
   Genes: LOC109834972
   Note: Evidence and GPR from Uniprot or BRENDA

68. Peptidylproline cis-trans-isomerase, EC 5.2.1.8
   Peptidylproline (omega=180) <=> Peptidylproline (omega=0)  (chloroplast)
   Genes: LOC109823494 or LOC109842761 or lcl_NC_033802.1_prot_XP_020245362.1_1515

69. L-methionine:glyoxylate aminotransferase, EC 2.6.1.73
   L-Methionine + Glyoxylate => Glycine + 4-Methylthio-2-oxobutanoic acid  (chloroplast)
   Genes: lcl_NC_033797.1_prot_XP_020263572.1_3845 or lcl_NC_033797.1_prot_XP_020263573.1_3844
   Note: Evidence and GPR from Uniprot or BRENDA

70. 5-formyltetrahydrofolate cyclo-ligase (ADP-forming), EC 6.3.3.2
   Adenosine 5-triphosphate + Folinic acid => Adenosine 5-diphosphate + Orthophosphate + 2 H+, proton + 5,10-Methenyltetrahydrofolate  (chloroplast)
   Genes: lcl_NC_033802.1_prot_XP_020246287.1_214
   Note: Evidence and GPR from Uniprot or BRENDA

71. 5,10-methylenetetrahydrofolate:NADP+ oxidoreductase, EC 1.5.1.5
   Nicotinamide adenine dinucleotide phosphate + 5,10-Methylenetetrahydrofolate <=> Nicotinamide adenine dinucleotide phosphate - reduced + 5,10-Methenyltetrahydrofolate  (chloroplast)
   Genes: LOC109826823

72. 5-methyltetrahydrofolate:NADP+ oxidoreductase, EC 1.5.1.20, 1.5.1.53
   Nicotinamide adenine dinucleotide phosphate + 5-Methyltetrahydrofolate => Nicotinamide adenine dinucleotide phosphate - reduced + 3 H+, proton + 5,10-Methylenetetrahydrofolate  (chloroplast)
   Genes: unknown gene
   Note: Evidence and GPR from Uniprot or BRENDA

73. valine:(S)-3-methyl-2-oxopentanoate aminotransferase, EC 2.6.1.32
   L-Valine + (S)-3-Methyl-2-oxopentanoic acid => H+, proton + 3-Methyl-2-oxobutanoate + L-Isoleucine  (chloroplast)
   Genes: unknown gene
   Note: Evidence and GPR from Uniprot or BRENDA

74. D-alanine:D-alanine ligase (ADP-forming), EC 6.3.2.4
   Adenosine 5-triphosphate + 2 D-Alanine => Adenosine 5-diphosphate + Orthophosphate + H+, proton + D-Alanyl-D-alanine  (chloroplast)
   Genes: unknown gene
   Note: Evidence and GPR from Uniprot or BRENDA

75. rxn11637
   Nicotinamide adenine dinucleotide phosphate - reduced + 3'-Phosphoadenylyl selenate => Nicotinamide adenine dinucleotide phosphate + H+, proton + Selenite + Adenosine 3',5'-bisphosphate  (chloroplast)
   Genes: unknown gene
   Note: Evidence and GPR from Uniprot or BRENDA

76. 2-acetolactate methylmutase, EC 5.4.99.3
   2-Acetolactate => 3-Hydroxy-3-methyl-2-oxobutanoic acid  (chloroplast)
   Genes: GRMZM2G004382_T02.CDS or GRMZM2G004382_T01.CDS
   Note: Evidence and GPR from Uniprot or BRENDA

77. 4-hydroxy-2-oxo-heptandioate succinate-semialdehyde-lyase (pyruvate-forming), EC 4.1.2.52
   4-Hydroxy-2-oxo-heptanedioate => Pyruvate + H+, proton + Succinate semialdehyde  (chloroplast)
   Note: Evidence and GPR from Uniprot or BRENDA

78. L-alanyl-D-glutamate epimerase, EC 5.1.1.20
   L-Alanyl-D-glutamate => L-Alanyl-L-glutamate  (chloroplast)
   Genes: Potri.012G054200
   Note: Evidence and GPR from Uniprot or BRENDA

79. R11946, EC 1.13.11.18
   O2, oxygen + S-Sulfanylglutathione => S-Sulfinatoglutathione  (chloroplast)
   Genes: Potri.005G204800 or Potri.001G380100
   Note: Evidence and GPR from Uniprot or BRENDA

80. 1-palmitoylglycerol-3-phosphate:NADP+ oxidoreductase, EC 1.1.1.101
   Nicotinamide adenine dinucleotide phosphate + 1-Palmitoylglycerol 3-phosphate => Nicotinamide adenine dinucleotide phosphate - reduced + H+, proton + Palmitoylglycerone phosphate  (chloroplast)
   Genes: Potri.007G007300 or Potri.005G080900 or Potri.007G086600
   Note: Evidence and GPR from Uniprot or BRENDA

81. UDPglucose:scopoletin O-beta-D-glucosyltransferase, EC 2.4.1.128
   UDP-Glucose + Scopoletin => Uridine diphosphate + H+, proton + Scopolin  (chloroplast)
   Genes: Potri.005G008100 or Potri.001G303700 or Potri.001G303000 or Potri.009G098966 or Potri.005G036100 or Potri.009G098400 or Potri.001G303600 or Potri.014G024900 or Potri.001G303200 or Potri.001G302300 or Potri.001G302400 or Potri.009G099032 or Potri.001G303300
   Note: Evidence and GPR from Uniprot or BRENDA

82. UDPglucose:salicyl-alcohol beta-D-glucosyltransferase, EC 2.4.1.172
   UDP-Glucose + Salicyl alcohol => Uridine diphosphate + H+, proton + Salicin  (chloroplast)
   Note: Evidence and GPR from Uniprot or BRENDA

83. 4-coumaroyl-CoA:agmatine N4-coumaroyltransferase, EC 2.3.1.64
   Agmatine + p-Coumaroyl-CoA => Coenzyme A + 4 H+, proton + p-Coumaroylagmatine  (chloroplast)
   Note: Evidence and GPR from Uniprot or BRENDA

84. L-lysine:NAD+ 6-oxidoreductase (deaminating), EC 1.4.1.18
   Nicotinamide adenine dinucleotide + Lysine => Nicotinamide adenine dinucleotide - reduced + Ammonia + H+, proton + (S)-2,3,4,5-Tetrahydropyridine-2-carboxylate  (chloroplast)
   Note: Evidence and GPR from Uniprot or BRENDA

85. (5Z,13E)-(15S)-9alpha,11alpha-epidioxy-15-hydroxyprosta-5,13- dienoate E-isomerase, EC 5.3.99.3
   Prostaglandin H2 => Prostaglandin E2  (chloroplast)
   Genes: Potri.005G242500 or Potri.002G019100 or Potri.012G046600 or Potri.015G038300
   Note: Evidence and GPR from Uniprot or BRENDA

86. (5Z,13E)-(15S)-9alpha,11alpha-epidioxy-15-hydroxyprosta-5,13-thromboxane-A2-isomerase, EC 5.3.99.5
   Prostaglandin H2 => Thromboxane A2  (chloroplast)
   Genes: Potri.006G226700 or Potri.018G062100
   Note: Evidence and GPR from Uniprot or BRENDA

87. benzoyl-CoA:anthranilate N-benzoyltransferase, EC 2.3.1.144
   Anthranilate + Benzoyl-CoA => Coenzyme A + 3 H+, proton + N-Benzoylanthranilate  (chloroplast)
   Note: Evidence and GPR from Uniprot or BRENDA

88. acetyl-CoA:kanamycin-B N6'-acetyltransferase, EC 2.3.1.82
   [FA0705] CoA 2:0 [Acetyl coenzyme A] + Kanamycin B => Coenzyme A + N6'-Acetylkanamycin-B  (chloroplast)
   Genes: Potri.007G054200 or Potri.008G039300 or Potri.010G144700
   Note: Evidence and GPR from Uniprot or BRENDA

Genes: LOC109834509, At1g32440, lcl_NC_033796.1_prot_XP_020256147.1_847, At5g52920, lcl_NC_033801.1_prot_XP_020242544.1_456, LOC109826823, lcl_NC_033801.1_prot_XP_020277201.1_3567, LOC109832829, lcl_NC_033796.1_prot_XP_020255859.1_494, LOC109840747, lcl_NC_033798.1_prot_XP_020265088.1_3387, lcl_NC_033798.1_prot_XP_020265089.1_3388, lcl_NC_033798.1_prot_XP_020265090.1_3389, LOC109842996, lcl_NC_033796.1_prot_XP_020257514.1_2606, LOC109819714, LOC109824316, LOC109850157, lcl_NC_033794.1_prot_XP_020253015.1_3883, lcl_NC_033800.1_prot_XP_020275684.1_4084, lcl_NC_033800.1_prot_XP_020275685.1_4085, lcl_NC_033800.1_prot_XP_020275686.1_4086, lcl_NC_033800.1_prot_XP_020275687.1_4087, lcl_NC_033800.1_prot_XP_020275688.1_4088, lcl_NC_033800.1_prot_XP_020275689.1_4089, lcl_NC_033795.1_prot_XP_020254367.1_2672, lcl_NC_033800.1_prot_XP_020273756.1_1392, lcl_NC_033800.1_prot_XP_020273757.1_1393, AT2G35370, lcl_NC_033801.1_prot_XP_020244069.1_672, AT1G11860, LOC109834086, LOC109846697, lcl_NC_033795.1_prot_XP_020254478.1_1983, lcl_NC_033802.1_prot_XP_020245986.1_1578, LOC109843758, LOC109820901, lcl_NC_033797.1_prot_XP_020260944.1_1670, lcl_NC_033797.1_prot_XP_020260945.1_1669, lcl_NC_033797.1_prot_XP_020260946.1_1668, lcl_NC_033797.1_prot_XP_020260948.1_1667, lcl_NC_033795.1_prot_XP_020253275.1_1131, lcl_NC_033795.1_prot_XP_020253276.1_1132, lcl_NC_033795.1_prot_XP_020253277.1_1133, lcl_NC_033799.1_prot_XP_020270245.1_1884, lcl_NC_033797.1_prot_XP_020260770.1_1429, lcl_NC_033800.1_prot_XP_020272032.1_3276, lcl_NC_033803.1_prot_XP_020247525.1_183, lcl_NC_033803.1_prot_XP_020247526.1_182, LOC109844647, lcl_NC_033798.1_prot_XP_020268373.1_10, lcl_NC_033796.1_prot_XP_020259380.1_3976, lcl_NC_033800.1_prot_XP_020273968.1_2069, LOC109830211, LOC109830677, lcl_NC_033795.1_prot_XP_020252994.1_761, LOC109823676, LOC109824664, LOC109830519, LOC109833087, LOC109834972, LOC109823494, LOC109842761, lcl_NC_033802.1_prot_XP_020245362.1_1515, lcl_NC_033794.1_prot_XP_020255781.1_3928, lcl_NC_033797.1_prot_XP_020263572.1_3845, lcl_NC_033797.1_prot_XP_020263573.1_3844, lcl_NC_033802.1_prot_XP_020246287.1_214, lcl_NC_033798.1_prot_XP_020268437.1_1872, rbcL_GeneID:33018184_ribulose_1, lcl_NC_033794.1_prot_XP_020244122.1_1632, lcl_NC_033795.1_prot_XP_020254632.1_2211, lcl_NC_033801.1_prot_XP_020242255.1_3461, lcl_NC_033802.1_prot_XP_020246768.1_475, GRMZM2G081268_T02.CDS, GRMZM2G081268_T01.CDS, GRMZM2G076006_T02.CDS, GRMZM2G081268_T03.CDS, GRMZM2G076006_T01.CDS, GRMZM2G076006_T03.CDS, GRMZM2G088396_T01.CDS, GRMZM2G181192_T03.CDS, GRMZM2G181192_T02.CDS, GRMZM2G181192_T01.CDS, GRMZM2G310172_T01.CDS, GRMZM2G374213_T01.CDS, GRMZM2G004382_T02.CDS, GRMZM2G004382_T01.CDS, Potri.006G102000, Potri.016G119300, Potri.012G054200, Potri.T092400, Potri.016G127300, Potri.016G126700, Potri.006G104500, Potri.006G104800, Potri.T091800, Potri.006G104600, Potri.016G126600, Potri.T091950, Potri.T091700, Potri.006G075100, Potri.016G126500, Potri.018G142000, Potri.016G126800, Potri.005G204800, Potri.001G380100, Potri.007G007300, Potri.005G080900, Potri.007G086600, Potri.005G060500, Potri.003G041100, Potri.005G008100, Potri.001G303700, Potri.001G303000, Potri.009G098966, Potri.005G036100, Potri.009G098400, Potri.001G303600, Potri.014G024900, Potri.001G303200, Potri.001G302300, Potri.001G302400, Potri.009G099032, Potri.001G303300, Potri.001G299000, Potri.009G093500, Potri.001G298900, Potri.009G093800, Potri.009G093900, Potri.015G088500, Potri.018G057500, Potri.013G092700, Potri.001G285900, Potri.005G070300, Potri.007G098600, Potri.005G242500, Potri.002G019100, Potri.012G046600, Potri.015G038300, Potri.006G226700, Potri.018G062100, Potri.005G243700, Potri.016G078300, Potri.009G063400, Potri.009G057700, Potri.009G057800, Potri.001G256400, Potri.009G057500, Potri.T161300, Potri.016G023300, Potri.009G063300, Potri.T149300, Potri.006G199100, Potri.007G049200, Potri.001G300000, Potri.016G065300, Potri.006G024250, Potri.009G062800, Potri.001G268600, Potri.009G052000, Potri.009G095800, Potri.009G057600, Potri.009G063100, Potri.009G062901, Potri.007G054200, Potri.008G039300, Potri.010G144700